AGORA2 Staphylococcus aureus M0294: Pyrimidine catabolism
Organism: Staphylococcus aureus M0294
10 reactions and 4 genes.

1. DCMP Deaminase (DCMPDA), EC 3.5.4.12
   dCMP + H2O + H+ <-> dUMP + Ammonium  (cytosol)
   Genes: I890_RS16060

2. 5-Nucleotidase (dUMP) (NTD1), EC 3.1.3.5, 3.1.3.89
   dUMP + H2O -> Deoxyuridine + phosphate  (cytosol)
   Genes: I890_RS08135

3. 5-Nucleotidase (UMP) (NTD2), EC 3.1.3.5
   H2O + UMP -> phosphate + Uridine  (cytosol)
   Genes: I890_RS08135

4. Pyrimidine-Nucleoside Phosphorylase (Uracil) (PYNP2r), EC 2.4.2.2, 2.4.2.3
   phosphate + Uridine <-> alpha-D-Ribose 1-phosphate + uracil  (cytosol)
   Genes: I890_RS05190

5. pyrimidine nucleoside phosphorylase cytosine (PYNP1r), EC 2.4.2.2
   cytosine + alpha-D-Ribose 1-phosphate <-> Cytidine + phosphate  (cytosol)
   Genes: I890_RS05190

6. Cytidine Deaminase (CYTD), EC 3.5.4.5
   Cytidine + H2O + H+ -> Ammonium + Uridine  (cytosol)
   Genes: I890_RS15960

7. 5-Nucleotidase (dCMP) (NTD3), EC 3.1.3.5, 3.1.3.89
   dCMP + H2O -> Deoxycytidine + phosphate  (cytosol)
   Genes: I890_RS08135

8. Deoxycytidine Deaminase (DCYTD), EC 3.5.4.5
   Deoxycytidine + H2O + H+ -> Deoxyuridine + Ammonium  (cytosol)
   Genes: I890_RS15960

9. 5-Nucleotidase (CMP) (NTD4), EC 3.1.3.5, 3.1.3.91
   CMP + H2O -> Cytidine + phosphate  (cytosol)
   Genes: I890_RS08135

10. 5-Nucleotidase (dTMP) (NTD5), EC 3.1.3.35, 3.1.3.5, 3.1.3.89
   dTMP + H2O -> phosphate + Thymidine  (cytosol)
   Genes: I890_RS08135